AGORA2 Acinetobacter baumannii TYTH 1: Propanoate metabolism
Organism: Acinetobacter baumannii TYTH 1
8 reactions and 12 genes.

1. Acetoacetyl Coenzyme A:Acetate Coa-Transferase, EC 6.2.1.16
   Acetoacetate + ATP + CoA → Acetoacetyl-CoA + AMP + Diphosphate  (cytosol)
   Genes: (M3Q_RS08980 or M3Q_RS03325) or ((M3Q_RS08980 or M3Q_RS03325 or M3Q_RS02180) and unknown gene)

2. Acetate Coenzyme A Ligase (ADP-Forming), EC 6.2.1.13
   ATP + CoA + Propionate → ADP + phosphate + Propanoyl-CoA  (cytosol)
   Genes: M3Q_RS00220 and unknown gene

3. 2-Methylcitrate Synthase, EC 2.3.3.5
   H2O + Oxaloacetate + Propanoyl-CoA → 2-methylcitrate(3-) + CoA + H+  (cytosol)
   Genes: M3Q_RS18820 or M3Q_RS01570

4. 2-methylcitrate dehydratase, EC 4.2.1.79
   2-methylcitrate(3-) → (Z)-but-2-ene-1,2,3-tricarboxylate + H2O  (cytosol)
   Genes: M3Q_RS01575

5. 2-Methylisocitrate Dehydratase, EC 4.2.1.99
   (Z)-but-2-ene-1,2,3-tricarboxylate + H2O ⇌ (2S,3R)-3-hydroxybutane-1,2,3-tricarboxylate  (cytosol)
   Genes: M3Q_RS13005

6. methylisocitrate lyase, EC 4.1.3.30
   (2S,3R)-3-hydroxybutane-1,2,3-tricarboxylate ⇌ Pyruvate + Succinate  (cytosol)
   Genes: M3Q_RS01565 or M3Q_RS01085

7. Phosphate acetyltransferase, EC 2.3.1.8
   phosphate + Propanoyl-CoA → CoA + Propanoyl phosphate  (cytosol)
   Genes: M3Q_RS03745

8. Propionate kinase, EC 2.7.2.1
   ADP + Propanoyl phosphate ⇌ ATP + Propionate  (cytosol)
   Genes: M3Q_RS03750